Glutamate metabolism in Homo sapiens
Subsystem of M14_Zielinski_2017_core (PhysiCelldFBA/dfba_sbml_models), a genome-scale metabolic model of Homo sapiens. It holds 4 reactions and 6 genes.
The model file names no subsystems; reactions are grouped by the subsystem or pathway that their identifiers have in BiGG, VMH, KEGG or MetaCyc, so a group may be only a fragment of its pathway.

- 2 ATP + Bicarbonate + Ammonium -> 2 ADP + Carbamoyl phosphate + 2 H+ + Phosphate in the mitochondrion. carbamoyl-phosphate synthase (ammonia) (mitochondria (EC 6.3.4.16, 6.3.5.5), encoded by CPS1 or CPS1.
- L-Glutamine + H2O -> L-Glutamate + Ammonium in the mitochondrion. glutaminase (mitochondrial) (EC 1.4.1.13, 1.4.7.1, 3.5.1.2), encoded by GLS or GLS2 or GLS2.
- L-Glutamate + H2O + NADP+ -> 2-Oxoglutarate + H+ + NADPH + Ammonium in the mitochondrion. glutamate dehydrogenase (NADP), mitochondrial (EC 1.4.1.13, 1.4.1.3, 1.4.1.4), encoded by GLUD2 or GLUD1.
- 1-Pyrroline-5-carboxylate + 2 H2O + NADP+ -> L-Glutamate + H+ + NADPH in the mitochondrion. 1-pyrroline-5-carboxylate dehydrogenase, mitochondrial (EC 1.2.1.88, 1.5.1.12), encoded by ALDH4A1 or ALDH4A1.